One subsystem of model (segrelab/GEM-atcc27126), a genome-scale metabolic model of an organism or community that the file does not name: 8 reactions and 6 genes.
The model file names no subsystems; reactions are grouped by the subsystem or pathway that their identifiers have in BiGG, VMH, KEGG or MetaCyc, so a group may be only a fragment of its pathway.

reaction | equation | compartment | EC | gene rule | PMID
D-ribulose 5-phosphate formate-lyase (L-3,4-dihydroxybutan-2-one 4-phosphate-forming) | D-Ribulose5-phosphate => Formate + H+ + 3-4-dihydroxy-2-butanone4-phosphate | cytosol | 4.1.99.12 | MASE_RS12390 | -
5-amino-6-(D-ribitylamino)uracil butanedionetransferase | 4--1-D-Ribitylamino-5-aminouracil + 3-4-dihydroxy-2-butanone4-phosphate => 2 H2O + Phosphate + H+ + 6-7-Dimethyl-8--1-D-ribityllumazine | cytosol | 2.5.1.78 | MASE_RS12385 | -
6,7-Dimethyl-8-(1-D-ribityl)lumazine:6,7-dimethyl-8-(1-D-ribityl)lumazine 2,3-butanediyltransferase | H+ + 2 6-7-Dimethyl-8--1-D-ribityllumazine => Riboflavin + 4--1-D-Ribitylamino-5-aminouracil | cytosol | 2.5.1.9 | MASE_RS12395 | -
ATP:riboflavin 5'-phosphotransferase | ATP + Riboflavin <=> ADP + FMN + H+ | cytosol | 2.7.1.26 | MASE_RS12615 | -
ATP:FMN adenylyltransferase | ATP + FMN => PPi + FAD | cytosol | 2.7.7.2 | MASE_RS12615 | -
GTP 7,8-8,9-dihydrolase (diphosphate-forming) | 3 H2O + GTP => PPi + Formate + 3 H+ + 2,5-Diamino-6-(5'-phosphoribosylamino)-4-pyrimidineone | cytosol | 3.5.4.25 | MASE_RS00680 and MASE_RS12390 | -
2,5-Diamino-6-hydroxy-4-(5-phosphoribosylamino)-pyrimidine 2-aminohydrolase | H2O + H+ + 2,5-Diamino-6-(5'-phosphoribosylamino)-4-pyrimidineone => NH3 + 5-Amino-6--5-phosphoribosylaminouracil | cytosol | 3.5.4.26 | MASE_RS12400 | -
5-amino-6-(5-phosphoribitylamino)uracil:NADP+ 1'-oxidoreductase | NADP + 5-Amino-6--5-phosphoribitylaminouracil <=> NADPH + H+ + 5-Amino-6--5-phosphoribosylaminouracil | cytosol | 1.1.1.193 | MASE_RS12400 | -

Genes: MASE_RS12390, MASE_RS00680, MASE_RS12615, MASE_RS12385, MASE_RS12395, MASE_RS12400

Subsystem: Riboflavin metabolism